D-Alanine metabolism in Proteus mirabilis HI4320
Subsystem of Proteus_mirabilis_HI4320_SEED_model (emmamglass/reconstructor), a genome-scale metabolic model of Proteus mirabilis HI4320. It holds 3 reactions and 3 genes.
The model file names no subsystems; reactions are grouped by the subsystem or pathway that their identifiers have in BiGG, VMH, KEGG or MetaCyc, so a group may be only a fragment of its pathway.

1. alanine racemase (rxn00283_c0), EC 5.1.1.1
   L-Alanine <-> D-Alanine  (cytosol_0)
   Genes: fig|529507.6.peg.1456 or fig|529507.6.peg.2671

2. D-Alanine:2-oxoglutarate aminotransferase (rxn00849_c0), EC 2.6.1.21
   2-Oxoglutarate + D-Alanine <-> Pyruvate + D-Glutamate  (cytosol_0)
   Genes: fig|529507.6.peg.1651

3. D-AlanineD-Alanine ligase (ADP-forming) (rxn00851_c0), EC 6.3.2.4
   ATP + 2 D-Alanine -> Phosphate + ADP + H+ + Ala-Ala  (cytosol_0)
   Genes: unknown gene

Genes: fig|529507.6.peg.1651, fig|529507.6.peg.1456, fig|529507.6.peg.2671